EMBL GEMs Campylobacter lari RM2100 RM2100 ATCC BAA 1060D: genome-scale metabolic model of Campylobacter lari RM2100 RM2100 ATCC BAA 1060D
Built automatically with CarveMe from the RefSeq genome (Machado et al. 2018, PMID 30192979).

The model has 1000 reactions, 822 metabolites and 397 genes. Metabolites by compartment: cytosol 580, periplasm 136, extracellular space 106.
The model file names no subsystems; reactions are grouped by the subsystem or pathway that their identifiers have in BiGG, VMH, KEGG or MetaCyc, so a group may be only a fragment of its pathway.

Subsystems (reactions, genes):
- Exchange and demand reactions: 106, 0
- Cell Envelope Biosynthesis: 84, 22
- Transport, Inner Membrane: 82, 18
- Cofactor and Prosthetic Group Biosynthesis: 79, 62
- Glycerophospholipid metabolism: 71, 5
- Transport, Outer Membrane Porin: 57, 2
- Nucleotide Salvage Pathway: 49, 17
- Transport: 48, 33
- Lipopolysaccharide Biosynthesis / Recycling: 36, 20
- Transport, extracellular: 34, 16
- Membrane Lipid Metabolism: 29, 10
- Alternate Carbon Metabolism: 23, 15
- Inorganic Ion Transport and Metabolism: 23, 12
- Tyrosine, Tryptophan, and Phenylalanine Metabolism: 19, 15
- Purine and Pyrimidine Biosynthesis: 17, 18
- Glycolysis / Gluconeogenesis: 13, 10
- Threonine and Lysine Metabolism: 12, 12
- Valine, leucine, and isoleucine metabolism: 11, 7
- Arginine and proline metabolism: 11, 8
- Cysteine Metabolism: 10, 9
- Glycine and Serine Metabolism: 10, 8
- Oxidative Phosphorylation: 10, 8
- Histidine metabolism: 9, 10
- Aromatic Compound degradation: 9, 0
- Methionine Metabolism: 8, 4
- Folate Metabolism: 8, 4
- Reactions with no subsystem: 8, 4
- Murein Recycling: 7, 8
- Pentose phosphate pathway: 7, 5
- Transport, Outer Membrane: 7, 2
- Nitrogen metabolism: 6, 7
- Alanine and Aspartate Metabolism: 6, 6
- Amino acids and related molecules: 5, 3
- Glutamate metabolism: 5, 4
- Anaplerotic Reactions: 5, 4
- Murein Biosynthesis: 4, 6
- Respiratory chain: 4, 5
- Energy Metabolism: 4, 1
- TCA cycle: 4, 10
- Riboflavin metabolism: 3, 3
- Amino Acid Metabolism: 3, 3
- Pyrimidine metabolism: 3, 2
- Folate biosynthesis: 3, 2
- Citric Acid Cycle: 3, 2
- Pyruvate metabolism: 2, 2
- Vitamins and Cofactor Biosynthesis: 2, 2
- Thiamine metabolism: 2, 2
- ATP-driven transport: 2, 8
- Glycine, serine and threonine metabolism: 2, 0
- Glycerolipid Synthesis: 2, 1
- Fatty Acid Metabolism: 2, 0
- Glyoxylate and dicarboxylate metabolism: 2, 1
- Membrane bioenergetics: 2, 1
- Biomass and maintenance functions: 2, 2
- Sulfur metabolism: 2, 1
- IMP Biosynthesis: 1, 1
- Stickland Reaction: 1, 1
- ROS Detoxification: 1, 1
- Nucleotide Metabolism: 1, 1
- Purine metabolism: 1, 0
- UTP/CTP de novo Synthesis: 1, 1
- Fatty acid activation: 1, 0
- Fatty acid synthesis: 1, 0
- Wood Ljungadhl Pathway: 1, 2
- Butanoate metabolism: 1, 2
- Central Metabolism: 1, 1
- Fructose and mannose metabolism: 1, 1
- Polyprenyl Metabolism: 1, 1
- Nicotinate and nicotinamide metabolism: 1, 1
- Nitrite metabolism: 1, 1
- Respiration: 1, 1
- Nucleotides and nucleic acids: 1, 3
- Pentose and glucuronate interconversions: 1, 0
- Nucleotides: 1, 1
- FUM transport: 1, 2
- Glycine, serine, alanine, and threonine metabolism: 1, 0
- Nucleotide interconversion: 1, 1
- Tryptophan metabolism: 1, 1

Biomass reaction Biomass reaction: 0.000215957 10-Formyltetrahydrofolate + 0.497466 L-Alanine + 0.000215957 S-Adenosyl-L-methionine + 0.286451 L-Arginine + 0.233442 L-Asparagine + 0.233442 L-Aspartate + 52.4155 ATP + 0.00504062 Calcium + 0.00504062 Chloride + 0.000557809 Coenzyme A + 9.68419e-05 Co2+ + 0.129292 CTP + 0.000686609 Cu2+ + 0.0886878 L-Cysteine + 0.0253397 DATP + 0.0261638 DCTP + 0.0261638 DGTP + 0.0253397 DTTP + 0.000215957 Flavin adenine dinucleotide oxidized + 0.00650293 Fe2+ + 0.00756142 Fe3+ + 0.254849 L-Glutamine + 0.254849 L-Glutamate + 0.59329 Glycine + 0.208303 GTP + 47.0666 H2O + 0.0917461 L-Histidine + 0.281354 L-Isoleucine + 0.189029 Potassium + 0.436303 L-Leucine + 0.332324 L-Lysine + 0.148832 L-Methionine + 0.00840103 Magnesium + 0.000215957 5,10-Methylenetetrahydrofolate + 0.000669178 Mn2+ + 9.68419e-05 Menaquinol 8 + 0.00177318 Nicotinamide adenine dinucleotide + 0.000432883 Nicotinamide adenine dinucleotide phosphate + 0.179414 L-Phenylalanine + 0.214074 L-Proline + 0.000215957 Pyridoxal 5'-phosphate + 0.000215957 Riboflavin + 0.208977 L-Serine + 0.004201 Sulfate + 0.000215957 5,6,7,8-Tetrahydrofolate + 0.000215957 Thiamine diphosphate + 0.245675 L-Threonine + 0.0550478 L-Tryptophan + 0.133541 L-Tyrosine + 0.0968419 Undecaprenyl-diphospho-N-acetylmuramoyl-(N-acetylglucosamine)-L-ala-D-glu-meso-2,6-diaminopimeloyl-D-ala-D-ala + 0.139553 UTP + 0.409798 L-Valine + 0.000330231 Zinc => 52.2462 ADP + 52.2462 H+ + 52.242 Phosphate + 0.749462 Diphosphate